One subsystem of Path2Models BMID000000140674, a genome-scale metabolic model of Methanospirillum hungatei JF-1 (strain ATCC 27890 / DSM 864 / NBRC 100397 / JF-1): 4 reactions and 4 genes.
The model assigns no subsystems; reactions are grouped by the KEGG pathway of their KEGG reaction, so a group may be only a fragment of its pathway. Arrows are two-way because the pipeline did not curate directions.

reaction | equation | compartment | EC | gene rule | PMID
L-glutamate:NAD+ oxidoreductase (deaminating) | H2O + NAD(+) + L-glutamate ⇌ H(+) + NADH(2-) + NH4(+) + 2-oxoglutarate | intracellular | 1.4.1.2, 1.4.1.3, 1.4.1.4 | MHUN_RS04760 [Mhun_0911] or gltA [Mhun_1117] or MHUN_RS12905 [Mhun_2478] | -
L-Alanine:NAD+ oxidoreductase (deaminating) | H2O + L-alanine zwitterion + NAD(+) ⇌ H(+) + NADH(2-) + NH4(+) + pyruvate | intracellular | 1.4.1.1 | MHUN_RS12890 [Mhun_2475] | -
ATP:acetate phosphotransferase | acetyl phosphate(2-) + ADP ⇌ acetate + ATP | intracellular | 2.7.2.1, 2.7.2.15 | - | -
acetyl-CoA:phosphate acetyltransferase | CoA + acetyl phosphate(2-) ⇌ acetyl-CoA(4-) + phosphate | intracellular | 2.3.1.8 | - | -

Subsystem: Taurine and hypotaurine metabolism